One subsystem of 36809.583 (emmamglass/ProbioticsAndWomensHealth), a genome-scale metabolic model of Mycobacteroides abscessus: 9 reactions and 63 genes.
The model file names no subsystems; reactions are grouped by the subsystem or pathway that their identifiers have in BiGG, VMH, KEGG or MetaCyc, so a group may be only a fragment of its pathway.
Gene identifiers with a prefix, such as mab:MAB_0959, appear to be sequence matches in KEGG and can belong to other species.

1. 3-Hydroxypropionyl-CoA hydro-lyase, EC 4.2.1.116, 4.2.1.17
   3-Hydroxypropanoyl-CoA ⇌ Acrylyl-CoA + H2O  (cytosol)
   Genes: mab:MAB_0959 or mab:MAB_1187c or mab:MAB_3857c or mab:MAB_4164 or mmv:MYCMA_2524 or mmv:MYCMA_0813 or mab:MAB_4588c or dex:HWD60_13890 or mab:MAB_2737c or mab:MAB_1185c or dih:G7047_23800 or mab:MAB_0606c or mab:MAB_1069c or mab:MAB_3124 or mmv:MYCMA_0432 or myv:G155_11180 or mab:MAB_3859c or mab:MAB_3350 or mab:MAB_0851 or mmv:MYCMA_0431

2. Propanoyl-Coa:(Acceptor) 2,3-Oxidoreductase, EC 1.3.99.3
   FADH2 + Acrylyl-CoA → FAD + Propionyl-CoA  (cytosol)
   Genes: lih:L63ED372_00053 or mab:MAB_3481 or psee:FRP1_20730 or mmv:MYCMA_0573 or mab:MAB_0328 or mab:MAB_1863 or nbr:O3I_019270 or cuh:BJN34_31060 or mab:MAB_3487 or mmv:MYCMA_0138 or mab:MAB_2081 or ami:Amir_5666 or kau:B6264_01835 or bot:CIT37_18745 or rpt:Rpal_1908 or rha:RHA1_ro10306 or rpa:RPA1709 or rrs:RoseRS_2972 or rpa:RPA1710 or fre:Franean1_4497 or mab:MAB_4911c or mab:MAB_2085 or eke:EK0264_09235 or mabb:MASS_3646 or psey:GU243_03785

3. Primary-Amine Oxidase, EC 1.4.3.21, 1.4.3.22, 1.4.3.6
   1,3-Propanediamine + H2O + O2 → NH3 + H2O2 + 3-Aminopropanal  (cytosol)
   Genes: mab:MAB_4204

4. 3-aminopropanal:NAD+ oxidoreductase, EC 1.2.1.-, 1.2.1.19, 1.2.1.3
   3-Aminopropanal + H2O + NAD ⇌ NADH + 2 H+ + beta-Alanine  (cytosol)
   Genes: roa:Pd630_LPD05887 or rfr:Rfer_1025 or mab:MAB_3649 or mab:MAB_1218 or mab:MAB_4484 or mab:MAB_4605c

5. Pantoate:Beta-Alanine Ligase (Amp-Forming), EC 6.3.2.1
   beta-Alanine + ATP + Pantoate → PAN + PPi + AMP + 2 H+  (cytosol)
   Genes: mab:MAB_0541

6. 3-Aminopropanoate:2-oxoglutarate aminotransferase, EC 2.6.1.19, 2.6.1.55
   2-Oxoglutarate + beta-Alanine ⇌ L-Glutamate + 3-Oxopropanoate  (cytosol)
   Genes: mab:MAB_1703 or mab:MAB_4345c or mab:MAB_0821 or pst:PSPTO_0259 or mabl:MMASJCM_4293 or mab:MAB_4417c

7. 3-Oxopropanoate:NAD+ oxidoreductase (decarboxylating,, EC 1.2.1.18, 1.2.1.27
   NAD + CoA + 3-Oxopropanoate ⇌ NADH + CO2 + Acetyl-CoA  (cytosol)
   Genes: mab:MAB_4346c or mab:MAB_1189c

8. 3-Oxopropanoate:NADP+ oxidoreductase (decarboxylating,, EC 1.2.1.18
   NADP + CoA + 3-Oxopropanoate ⇌ NADPH + CO2 + Acetyl-CoA  (cytosol)
   Genes: mab:MAB_4346c or mab:MAB_1189c

9. L-Aspartate 1-Carboxy-Lyase (Beta-Alanine-Forming), EC 4.1.1.11, 4.1.1.15
   L-Aspartate + H+ → beta-Alanine + CO2  (cytosol)
   Genes: mab:MAB_3740c or mab:MAB_0542

Subsystem: beta-Alanine metabolism